One subsystem of KBase model GCF_000213825.1, a genome-scale metabolic model of Streptococcus parauberis KCTC 11537: 6 reactions and 6 genes.
The model file names no subsystems; reactions are grouped by the subsystem or pathway that their identifiers have in BiGG, VMH, KEGG or MetaCyc, so a group may be only a fragment of its pathway.

1. L-histidine ammonia-lyase (urocanate-forming), EC 4.3.1.3
   L-Histidine <=> NH3 + Urocanate  (cytosol)
   Genes: STP_RS02285

2. 4,5-Dihydro-4-oxo-5-imidazolepropanoate hydro-lyase, EC 4.2.1.49
   H+ + 4-Imidazolone-5-propanoate <=> H2O + Urocanate  (cytosol)
   Genes: STP_RS02255

3. L-Histidinol-phosphate phosphohydrolase, EC 3.1.3.15
   H2O + L-histidinol-phosphate => Phosphate + L-Histidinol  (cytosol)
   Genes: STP_RS05450

4. 4-imidazolone-5-propanoate amidohydrolase, EC 3.5.2.7
   H2O + H+ + 4-Imidazolone-5-propanoate <=> N-Formimino-L-glutamate  (cytosol)
   Genes: STP_RS02250

5. 5-Formiminotetrahydrofolate:L-glutamate N-formiminotransferase, EC 2.1.2.5
   L-Glutamate + 5-Formiminotetrahydrofolate <=> Tetrahydrofolate + N-Formimino-L-glutamate  (cytosol)
   Genes: STP_RS02260

6. N-Formimino-L-glutamate formiminohydrolase, EC 3.5.3.8
   L-Glutamate + Formamide => H2O + N-Formimino-L-glutamate  (cytosol)
   Genes: STP_RS02290

Subsystem: Histidine metabolism